Ascorbate and aldarate metabolism in Rhodoferax ferrireducens (strain DSM 15236 / ATCC BAA-621 / T118)
Subsystem of Path2Models BMID000000141118, a genome-scale metabolic model of Rhodoferax ferrireducens (strain DSM 15236 / ATCC BAA-621 / T118). It holds 8 reactions and 14 genes.
The model assigns no subsystems; reactions are grouped by the KEGG pathway of their KEGG reaction, so a group may be only a fragment of its pathway. Arrows are two-way because the pipeline did not curate directions.

1. 2,5-dioxopentanoate:NADP+ 5-oxidoreductase, EC 1.2.1.-, 1.2.1.26, 1.2.1.3
   H2O + NADP(+) + 2,5-dioxopentanoate ⇌ 2 H(+) + 2-oxoglutarate + NADPH  (intracellular)
   Genes: Rfer_0452 or Rfer_0880 or Rfer_1025 or Rfer_2866 or Rfer_3228 or Rfer_3585

2. R07671, EC 2.7.1.69
   ascorbate + Protein N(pi)-phospho-L-histidine ⇌ Protein histidine + L-ascorbate-6-phosphate  (intracellular)
   Genes: Rfer_0601

3. R03277, EC 4.1.2.20
   pyruvate + 2-hydroxy-3-oxopropanoate ⇌ 2-dehydro-3-deoxy-D-glucarate(2-)  (intracellular)
   Genes: Rfer_1241 or MetaCyc_GHU9_944_MONOMER or MetaCyc_GHU9_1244_MONOMER

4. 5-Dehydro-4-deoxy-D-glucarate tartronate-semialdehyde-lyase, EC 4.1.2.20
   pyruvate + 2-hydroxy-3-oxopropanoate ⇌ 5-dehydro-4-deoxy-D-glucarate(2-)  (intracellular)
   Genes: Rfer_1241 or MetaCyc_GHU9_944_MONOMER or MetaCyc_GHU9_1244_MONOMER

5. galactarate hydro-lyase (5-dehydro-4-deoxy-D-glucarate-forming), EC 4.2.1.42
   H2O + 5-dehydro-4-deoxy-D-glucarate(2-) ⇌ D-galactarate  (intracellular)
   Genes: Rfer_1027 or MetaCyc_GHU9_1030_MONOMER

6. L-Arabinonate hydro-lyase, EC 4.2.1.25
   L-arabinonate ⇌ 2-dehydro-3-deoxy-L-arabinonate + H2O  (intracellular)
   Genes: Rfer_0456

7. D-Glucuronolactone:NAD+ oxidoreductase, EC 1.2.1.3
   3 H(+) + NADH(2-) + D-glucarate ⇌ D-glucurono-6,3-lactone + 2 H2O + NAD(+)  (intracellular)
   Genes: Rfer_0452 or Rfer_0880 or Rfer_1025 or Rfer_2866 or Rfer_3228 or Rfer_3585

8. UDP-glucose:NAD+ 6-oxidoreductase, EC 1.1.1.22
   H2O + UDP-D-glucose(2-) + 2 NAD(+) ⇌ 3 H(+) + 2 NADH(2-) + UDP-alpha-D-glucuronate(3-)  (intracellular)
   Genes: MetaCyc_GHU9_670_MONOMER